Pathway: Penicillin and cephalosporin biosynthesis - Bacillus thuringiensis serovar thuringiensis IS5056
KEGG pathway btht00311
Organism: Bacillus thuringiensis serovar thuringiensis IS5056 (Prokaryotes > Bacteria > Bacilli > Bacillus)
Genes are placed on KEGG's reference pathway by orthology. The organism may not use every step.
Only part of this genome's gene assignments is listed here.
Class: Metabolism > Biosynthesis of other secondary metabolites

Reactions
Penicillin => 6-Aminopenicillanate. Penicillin + H2O <=> Carboxylate + 6-Aminopenicillanate (R02170, EC 3.5.1.11). Catalysed by penicillin G amidase: H175_ch3257.
Penicillin => Penicilloic acid. Penicillin + H2O <=> Penicilloic acid (R06363, EC 3.5.2.6). Catalysed by beta-lactamase class A: H175_ch2499.
